Vitamin B6 metabolism in Gardnerella vaginalis
Subsystem of 2702.327 (emmamglass/Gardnerella_Pangenome), a genome-scale metabolic model of Gardnerella vaginalis. It holds 4 reactions and 4 genes.
The model file names no subsystems; reactions are grouped by the subsystem or pathway that their identifiers have in BiGG, VMH, KEGG or MetaCyc, so a group may be only a fragment of its pathway.
The model names genes by KEGG entries, such as gvg:HMPREF0421_20336. These are probably homologs, not this organism's own genes.

1. PYRIDOXINE-4-DEHYDROGENASE-RXN (rxn38275_c), EC 1.1.1.65
   Pyridoxol + NADP <=> Pyridoxal + NADPH + H+  (cytosol)
   Genes: gvg:HMPREF0421_20336

2. ATP:pyridoxal 5'-phosphotransferase (rxn00124_c), EC 2.7.1.35
   ATP + Pyridoxal <=> ADP + Pyridoxal phosphate + H+  (cytosol)

3. R07456 (rxn15678_c)
   Pyridoxal phosphate + L-Glutamate => L-Glutamine + Glyceraldehyde3-phosphate + D-Ribulose5-phosphate  (cytosol)
   Genes: gvg:HMPREF0421_20920 or gvg:HMPREF0421_20919

4. O-Phospho-4-hydroxy-L-threonine phospho-lyase (adding water) (rxn03446_c), EC 4.2.3.1
   4-(Phosphonooxy)-threonine + H2O => 4-Hydroxy-L-threonine + Phosphate  (cytosol)
   Genes: gvh:HMPREF9231_0704

Genes: gvg:HMPREF0421_20920, gvg:HMPREF0421_20919, gvg:HMPREF0421_20336, gvh:HMPREF9231_0704